NaH1_transposed_filled_constrained (YahyaFarooqi/AntiGEM): genome-scale metabolic model of Bacillus subtilis subsp. subtilis str. 168
File NaH1_transposed_filled_constrained.xml in the GitHub repository YahyaFarooqi/AntiGEM.

The model has 356 reactions, 364 metabolites and 357 genes. Metabolites by compartment: cytosol 341, extracellular space 23.
The model file names no subsystems; reactions are grouped by the subsystem or pathway that their identifiers have in BiGG, VMH, KEGG or MetaCyc, so a group may be only a fragment of its pathway.

Subsystems (reactions, genes):
- Nucleotide Salvage Pathway: 30, 26
- Lipids: 28, 21
- Cofactor and Prosthetic Group Biosynthesis: 24, 24
- Exchange and demand reactions: 17, 0
- Membrane Lipid Metabolism: 17, 10
- Cell Envelope Biosynthesis: 17, 18
- Purine and Pyrimidine Biosynthesis: 16, 15
- Transport: 15, 27
- Valine, leucine, and isoleucine metabolism: 14, 13
- Tyrosine, Tryptophan, and Phenylalanine Metabolism: 12, 13
- Amino acids and related molecules: 11, 12
- Glycolysis / Gluconeogenesis: 10, 14
- Arginine and proline metabolism: 10, 15
- Threonine and Lysine Metabolism: 9, 11
- Cell wall: 9, 13
- Folate Metabolism: 8, 10
- Transport, extracellular: 7, 3
- Histidine metabolism: 7, 6
- Citric Acid Cycle: 7, 12
- Methionine Metabolism: 7, 6
- Pentose phosphate pathway: 7, 6
- Fatty acid synthesis: 7, 9
- Fatty Acid Degradation: 5, 9
- Alternate Carbon Metabolism: 5, 4
- Alanine and Aspartate Metabolism: 4, 6
- Glycine and Serine Metabolism: 4, 4
- Nucleotides and nucleic acids: 4, 6
- Membrane bioenergetics: 3, 10
- Valine, leucine and isoleucine degradation: 3, 4
- Pyruvate metabolism: 2, 2
- Coenzymes and prosthetic groups: 2, 2
- Biomass and maintenance functions: 2, 0
- Oxidative Phosphorylation: 2, 12
- Nucleotide Metabolism: 2, 2
- Purine metabolism: 2, 2
- Terpenoid backbone biosynthesis: 2, 0
- Teichoic acid biosynthesis: 2, 3
- Glutamate metabolism: 2, 3
- Glyoxylate and dicarboxylate metabolism: 2, 4
- Anaplerotic Reactions: 2, 2
- Ubiquinone and other terpenoid-quinone biosynthesis: 1, 1
- Fructose and mannose metabolism: 1, 2
- Carbohydrate Metabolism: 1, 1
- Sulfur metabolism: 1, 1
- Alternate Carbon, Butanediol Metabolism: 1, 7
- Purine metabolism (De novo): 1, 2
- Glycerolipid metabolism: 1, 2
- ROS Detoxification: 1, 3
- Cholesterol metabolism: 1, 0
- Folate biosynthesis: 1, 1
- Butanoate metabolism: 1, 0
- Glycerophospholipid metabolism: 1, 1
- Pyrimidine metabolism: 1, 1
- Nucleotides: 1, 1
- Carbohydrates and related molecules: 1, 3
- Phosphate and sulfur: 1, 2
- Aminosugars metabolism: 1, 2

Biomass reaction B subtilis biomass  demand: 0.000367 10-Formyltetrahydrofolate + 0.266902 L-Alanine + 0.00467 AMP + 0.193021 L-Arginine + 0.147987 L-Asparagine + 0.148014 L-Aspartate + 105.053 ATP + 0.003205 Calcium + 5e-06 Cardiolipin B subtilis + 0.000251 CDP + 0.001042 CMP + 0.038902 CTP + 0.05699 L-Cysteine + 0.00011 Diglucosyl 1 2 diacylglycerol + 0.022982 DATP + 0.01738 DCTP + 0.017398 DGTP + 0.022899 DTTP + 0.00345 Iron (Fe3+) + 0.00018 GDP + 0.260335 L-Glutamine + 0.260378 L-Glutamate + 0.408288 Glycine + 0.000503 GMP + 0.003624 Glycerol teichoic acid n45 unlinked unsubstituted + 0.002347 Glycerol teichoic acid n45 unlinked D ala substituted + 0.001819 Glycerol teichoic acid n45 unlinked glucose substituted + 0.062667 GTP + 105 H2O + 0.081739 L-Histidine + 0.269905 L-Isoleucine + 0.706312 Potassium + 0.346445 L-Leucine + 7e-06 Lipoteichoic acid n24 linked glucose substituted + 6e-06 Lipoteichoic acid n24 linked N acetyl D glucosamine + 1.8e-05 Lipoteichoic acid n24 linked D alanine substituted + 1.5e-05 Lipoteichoic acid n24 linked unsubstituted + 0.323093 L-Lysine + 2.2e-05 Lysylphophatidylglycerol + 8.6e-05 Monoglucosyl 1 2 diacylglycerol + 0.113326 L-Methionine + 0.101714 Magnesium + 0.000266 Menaquinol 7 + 0.016164 Nicotinamide adenine dinucleotide + 0.000934 Nicotinamide adenine dinucleotide phosphate + 0.000216 Nicotinamide adenine dinucleotide phosphate - reduced + 0.101817 Peptidoglycan subunit of Bacillus subtilis + 0.000176 Phosphatidylglycerol B subtils + 0.175939 L-Phenylalanine + 0.000918 Diphosphate + 0.160642 L-Proline + 0.00056 Phosphatidylethanolamine B subtilis + 0.216213 L-Serine + 6.6e-05 Triglucosyl 1 2 diacylglycerol + 0.003112 Minor teichoic acid acetylgalactosamine glucose phosphate n30 + 0.186317 L-Threonine + 0.054336 L-Tryptophan + 0.110824 L-Tyrosine + 0.041501 UTP + 0.306734 L-Valine => 104.997 ADP + 105 H+ + 104.986 Phosphate